4-hydroxyacetophenone degradation in Stanieria cyanosphaera
Subsystem of Stanieria-Cyanosphaera (paromita98/RECONSTRUCTION-OF-GENOME-SCALE-METABOLIC-MODEL), a genome-scale metabolic model of Stanieria cyanosphaera. It holds 4 reactions and 3 genes.

1. 4-Hydroxymuconic-semialdehyde:NAD+ oxidoreductase (rxn03551_c0), EC 1.2.1.61
   H2O + NAD + 4-Hydroxymuconic semialdehyde => 2 H+ + NADH + Maleylacetate  (cytosol)
   Genes: NC_019748_1_2866411_2867820 or NC_019748_1_561529_562899
   KEGG R05236; MetaNetX MNXR109412

2. 3-oxoadipate:NAD+ oxidoreductase (rxn02141_c0), EC 1.3.1.32
   H+ + NADH + Maleylacetate => NAD + 3-Oxoadipate  (cytosol)
   Genes: NC_019748_1_2866264_2867790 or NC_019748_1_561529_562899
   KEGG R02988; MetaNetX MNXR107871

3. 3-oxoadipate:NADP+ oxidoreductase (rxn02142_c0), EC 1.3.1.32
   H+ + NADPH + Maleylacetate => NADP + 3-Oxoadipate  (cytosol)
   Genes: NC_019748_1_2866264_2867790 or NC_019748_1_561529_562899
   KEGG R02989; MetaNetX MNXR107872

4. maleylacetate reductase (rxn16086_c0), EC 1.3.1.32
   H+ + NADH + 5-Methylmaleylacetate => NAD + 2-Methyl-3-oxoadipate  (cytosol)
   Genes: NC_019748_1_2866264_2867790 or NC_019748_1_561529_562899

Genes: NC_019748_1_2866264_2867790, NC_019748_1_561529_562899, NC_019748_1_2866411_2867820